Metabolic pathways - Burkholderia ambifaria AMMD (part 2 of 11)
KEGG pathway bam01100
Organism: Burkholderia ambifaria AMMD (Prokaryotes > Bacteria > Betaproteobacteria > Burkholderia)
Projected from a reference pathway through KEGG orthologs, so not all of it need apply to this organism.

Pentose phosphate pathway (Pentose phosphate cycle) (module M00004, complete in this genome)
5) From the product of step 3: D-Ribulose 5-phosphate <=> D-Ribose 5-phosphate. D-Ribose 5-phosphate <=> D-Ribulose 5-phosphate (R01056, EC 5.3.1.6). Catalysed by ribose 5-phosphate isomerase A: Bamb_1450.
6) D-Ribose 5-phosphate + D-Xylulose 5-phosphate <=> Sedoheptulose 7-phosphate + D-Glyceraldehyde 3-phosphate. Sedoheptulose 7-phosphate + D-Glyceraldehyde 3-phosphate <=> D-Ribose 5-phosphate + D-Xylulose 5-phosphate (R01641, EC 2.2.1.1). Catalysed by transketolase: Bamb_0538, Bamb_4411, Bamb_4412.
7) Sedoheptulose 7-phosphate + D-Glyceraldehyde 3-phosphate <=> D-Erythrose 4-phosphate + D-Fructose 6-phosphate (R08575, EC 2.2.1.2). Catalysed by transaldolase: Bamb_2374.
8) D-Erythrose 4-phosphate + D-Xylulose 5-phosphate <=> D-Fructose 6-phosphate + D-Glyceraldehyde 3-phosphate. D-Fructose 6-phosphate + D-Glyceraldehyde 3-phosphate <=> D-Erythrose 4-phosphate + D-Xylulose 5-phosphate (R01067, EC 2.2.1.1). Catalysed by transketolase: Bamb_0538, Bamb_4411, Bamb_4412.
9) D-Fructose 6-phosphate <=> alpha-D-Glucose 6-phosphate. alpha-D-Glucose 6-phosphate <=> D-Fructose 6-phosphate (R13199, EC 5.3.1.9). Catalysed by glucose-6-phosphate isomerase: Bamb_1905.
10) alpha-D-Glucose 6-phosphate <=> beta-D-Glucose 6-phosphate (R02739, EC 5.3.1.9). Catalysed by glucose-6-phosphate isomerase: Bamb_1905.

Valine/isoleucine biosynthesis, pyruvate => valine / 2-oxobutanoate => isoleucine (module M00019, complete in this genome)
1) Pyruvate <=> (S)-2-Acetolactate. (S)-2-Acetolactate + CO2 <=> 2 Pyruvate (R00226, EC 2.2.1.6). Catalysed by acetolactate synthase I/II/III large subunit: Bamb_0128, Bamb_2303, Bamb_4097, Bamb_5509; acetolactate synthase I/III small subunit: Bamb_2302.
2) (S)-2-Acetolactate <=> 3-Hydroxy-3-methyl-2-oxobutanoic acid (R05071, EC 1.1.1.86). Catalysed by ketol-acid reductoisomerase: Bamb_2301.
3) 3-Hydroxy-3-methyl-2-oxobutanoic acid => (R)-2,3-Dihydroxy-3-methylbutanoate. (R)-2,3-Dihydroxy-3-methylbutanoate + NADP+ <=> 3-Hydroxy-3-methyl-2-oxobutanoic acid + NADPH + H+ (R04440, EC 1.1.1.86). Catalysed by ketol-acid reductoisomerase: Bamb_2301.
- Alternative to steps 2-3: (S)-2-Acetolactate => (R)-2,3-Dihydroxy-3-methylbutanoate. (R)-2,3-Dihydroxy-3-methylbutanoate + NADP+ <=> (S)-2-Acetolactate + NADPH + H+ (R04439, EC 1.1.1.86). Catalysed by ketol-acid reductoisomerase: Bamb_2301.
4) (R)-2,3-Dihydroxy-3-methylbutanoate <=> 3-Methyl-2-oxobutanoic acid. (R)-2,3-Dihydroxy-3-methylbutanoate <=> 3-Methyl-2-oxobutanoic acid + H2O (R04441, EC 4.2.1.9). Catalysed by dihydroxy-acid dehydratase: Bamb_2511, Bamb_3546.
5) 3-Methyl-2-oxobutanoic acid <=> L-Valine. L-Valine + 2-Oxoglutarate <=> 3-Methyl-2-oxobutanoic acid + L-Glutamate (R01214, EC 2.6.1.42). Catalysed by branched-chain amino acid aminotransferase: Bamb_2678, Bamb_6410, Bamb_6433.
6) New starting compound: 2-Oxobutanoate <=> (S)-2-Aceto-2-hydroxybutanoate. Pyruvate + 2-Oxobutanoate <=> (S)-2-Aceto-2-hydroxybutanoate + CO2 (R08648, EC 2.2.1.6). Catalysed by acetolactate synthase I/II/III large subunit: Bamb_0128, Bamb_2303, Bamb_4097, Bamb_5509; acetolactate synthase I/III small subunit: Bamb_2302.
7) (S)-2-Aceto-2-hydroxybutanoate <=> (R)-3-Hydroxy-3-methyl-2-oxopentanoate (R05069, EC 1.1.1.86). Catalysed by ketol-acid reductoisomerase: Bamb_2301.
8) (R)-3-Hydroxy-3-methyl-2-oxopentanoate => (R)-2,3-Dihydroxy-3-methylpentanoate. (R)-2,3-Dihydroxy-3-methylpentanoate + NADP+ <=> (R)-3-Hydroxy-3-methyl-2-oxopentanoate + NADPH + H+ (R05068, EC 1.1.1.86). Catalysed by ketol-acid reductoisomerase: Bamb_2301.
9) (R)-2,3-Dihydroxy-3-methylpentanoate <=> (S)-3-Methyl-2-oxopentanoic acid. (R)-2,3-Dihydroxy-3-methylpentanoate <=> (S)-3-Methyl-2-oxopentanoic acid + H2O (R05070, EC 4.2.1.9). Catalysed by dihydroxy-acid dehydratase: Bamb_2511, Bamb_3546.
10) (S)-3-Methyl-2-oxopentanoic acid <=> L-Isoleucine. L-Isoleucine + 2-Oxoglutarate <=> (S)-3-Methyl-2-oxopentanoic acid + L-Glutamate (R02199, EC 2.6.1.42). Catalysed by branched-chain amino acid aminotransferase: Bamb_2678, Bamb_6410, Bamb_6433.

Heme biosynthesis, plants and bacteria, glutamate => heme (module M00121, complete in this genome)
1) L-Glutamate <=> L-Glutamyl-tRNA(Glu). tRNA(Glu) + L-Glutamate + ATP <=> L-Glutamyl-tRNA(Glu) + Diphosphate + AMP (R05578, EC 6.1.1.17). Catalysed by glutamyl-tRNA synthetase: Bamb_2088.
2) L-Glutamyl-tRNA(Glu) <=> (S)-4-Amino-5-oxopentanoate. L-Glutamyl-tRNA(Glu) + NADPH + H+ <=> (S)-4-Amino-5-oxopentanoate + tRNA(Glu) + NADP+ (R04109, EC 1.2.1.70). Catalysed by glutamyl-tRNA reductase: Bamb_0415.
3) (S)-4-Amino-5-oxopentanoate <=> 5-Aminolevulinate. 5-Aminolevulinate <=> (S)-4-Amino-5-oxopentanoate (R02272, EC 5.4.3.8). Catalysed by glutamate-1-semialdehyde 2,1-aminomutase: Bamb_0822, Bamb_4906.
4) 5-Aminolevulinate <=> Porphobilinogen. 2 5-Aminolevulinate <=> Porphobilinogen + 2 H2O (R00036, EC 4.2.1.24). Catalysed by porphobilinogen synthase: Bamb_0297.
5) Porphobilinogen <=> Hydroxymethylbilane. 4 Porphobilinogen + H2O <=> Hydroxymethylbilane + 4 Ammonia (R00084, EC 2.5.1.61). Catalysed by hydroxymethylbilane synthase: Bamb_2468.
6) Hydroxymethylbilane <=> Uroporphyrinogen III. Hydroxymethylbilane <=> Uroporphyrinogen III + H2O (R03165, EC 4.2.1.75). Catalysed by uroporphyrinogen III methyltransferase / synthase: Bamb_2467.
7) Uroporphyrinogen III <=> Coproporphyrinogen III. Uroporphyrinogen III <=> Coproporphyrinogen III + 4 CO2 (R03197, EC 4.1.1.37). Catalysed by uroporphyrinogen decarboxylase: Bamb_0101.
8) Coproporphyrinogen III <=> Protoporphyrinogen IX. Coproporphyrinogen III + Oxygen <=> Protoporphyrinogen IX + 2 CO2 + 2 H2O (R03220, EC 1.3.3.3). Catalysed by coproporphyrinogen III oxidase: Bamb_2334. Alternatively: Coproporphyrinogen III + 2 S-Adenosyl-L-methionine <=> Protoporphyrinogen IX + 2 CO2 + 2 L-Methionine + 2 5'-Deoxyadenosine (R06895, EC 1.3.98.3). Catalysed by oxygen-independent coproporphyrinogen III oxidase: Bamb_0791.
9) Protoporphyrinogen IX <=> Protoporphyrin. Protoporphyrinogen IX + 3 Acceptor <=> Protoporphyrin + 3 Reduced acceptor (R12605, EC 1.3.99.-). Catalysed by protoporphyrinogen IX oxidase: Bamb_0553, Bamb_4761.
10) Protoporphyrin <=> Heme. Protoporphyrin + Fe2+ <=> Heme + 2 H+ (R00310, EC 4.98.1.1). Catalysed by protoporphyrin/coproporphyrin ferrochelatase: Bamb_0640.

Histidine biosynthesis, PRPP => histidine (module M00026, complete in this genome)
1) 5-Phospho-alpha-D-ribose 1-diphosphate <=> 1-(5-Phospho-D-ribosyl)-ATP. 1-(5-Phospho-D-ribosyl)-ATP + Diphosphate <=> ATP + 5-Phospho-alpha-D-ribose 1-diphosphate (R01071, EC 2.4.2.17). Catalysed by ATP phosphoribosyltransferase: Bamb_0342; ATP phosphoribosyltransferase regulatory subunit: Bamb_1740.
2) 1-(5-Phospho-D-ribosyl)-ATP <=> Phosphoribosyl-AMP. 1-(5-Phospho-D-ribosyl)-ATP + H2O <=> Phosphoribosyl-AMP + Diphosphate (R04035, EC 3.6.1.31). Catalysed by phosphoribosyl-ATP pyrophosphohydrolase: Bamb_0351.
3) Phosphoribosyl-AMP <=> 5-(5-Phospho-D-ribosylaminoformimino)-1-(5-phosphoribosyl)-imidazole-4-carboxamide. Phosphoribosyl-AMP + H2O <=> 5-(5-Phospho-D-ribosylaminoformimino)-1-(5-phosphoribosyl)-imidazole-4-carboxamide (R04037, EC 3.5.4.19). Catalysed by phosphoribosyl-AMP cyclohydrolase: Bamb_0350.
4) 5-(5-Phospho-D-ribosylaminoformimino)-1-(5-phosphoribosyl)-imidazole-4-carboxamide <=> N-(5'-Phospho-D-1'-ribulosylformimino)-5-amino-1-(5''-phospho-D-ribosyl)-4-imidazolecarboxamide (R04640, EC 5.3.1.16). Catalysed by phosphoribosylformimino-5-aminoimidazole carboxamide ribotide isomerase: Bamb_0348.
5) N-(5'-Phospho-D-1'-ribulosylformimino)-5-amino-1-(5''-phospho-D-ribosyl)-4-imidazolecarboxamide <=> D-erythro-1-(Imidazol-4-yl)glycerol 3-phosphate. N-(5'-Phospho-D-1'-ribulosylformimino)-5-amino-1-(5''-phospho-D-ribosyl)-4-imidazolecarboxamide + L-Glutamine <=> D-erythro-1-(Imidazol-4-yl)glycerol 3-phosphate + 1-(5'-Phosphoribosyl)-5-amino-4-imidazolecarboxamide + L-Glutamate (R04558, EC 4.3.2.10). Catalysed by imidazole glycerol-phosphate synthase subunit HisF: Bamb_0349; imidazole glycerol-phosphate synthase subunit HisH: Bamb_0347.
6) D-erythro-1-(Imidazol-4-yl)glycerol 3-phosphate <=> 3-(Imidazol-4-yl)-2-oxopropyl phosphate. D-erythro-1-(Imidazol-4-yl)glycerol 3-phosphate <=> 3-(Imidazol-4-yl)-2-oxopropyl phosphate + H2O (R03457, EC 4.2.1.19). Catalysed by imidazoleglycerol-phosphate dehydratase: Bamb_0345.
7) 3-(Imidazol-4-yl)-2-oxopropyl phosphate <=> L-Histidinol phosphate. L-Histidinol phosphate + 2-Oxoglutarate <=> 3-(Imidazol-4-yl)-2-oxopropyl phosphate + L-Glutamate (R03243, EC 2.6.1.9). Catalysed by histidinol-phosphate aminotransferase: Bamb_0344, Bamb_2865.
8) L-Histidinol phosphate <=> L-Histidinol. L-Histidinol phosphate + H2O <=> L-Histidinol + Orthophosphate (R03013, EC 3.1.3.15). Catalysed by histidinol-phosphatase: Bamb_0653.
9) L-Histidinol <=> L-Histidinal. L-Histidinol + NAD+ <=> L-Histidinal + NADH + H+ (R03012, EC 1.1.1.23). Catalysed by histidinol dehydrogenase: Bamb_0343.
10) L-Histidinal <=> L-Histidine. L-Histidinal + H2O + NAD+ <=> L-Histidine + NADH + H+ (R01163, EC 1.1.1.23). Catalysed by histidinol dehydrogenase: Bamb_0343.

Lysine biosynthesis, succinyl-DAP pathway, aspartate => lysine (module M00016, complete in this genome)
1) L-Aspartate <=> 4-Phospho-L-aspartate. ATP + L-Aspartate <=> ADP + 4-Phospho-L-aspartate (R00480, EC 2.7.2.4). Catalysed by aspartate kinase: Bamb_2109.
2) 4-Phospho-L-aspartate <=> L-Aspartate 4-semialdehyde. L-Aspartate 4-semialdehyde + Orthophosphate + NADP+ <=> 4-Phospho-L-aspartate + NADPH + H+ (R02291, EC 1.2.1.11). Catalysed by aspartate-semialdehyde dehydrogenase: Bamb_3344.
3) L-Aspartate 4-semialdehyde <=> (2S,4S)-4-Hydroxy-2,3,4,5-tetrahydrodipicolinate. L-Aspartate 4-semialdehyde + Pyruvate <=> (2S,4S)-4-Hydroxy-2,3,4,5-tetrahydrodipicolinate + H2O (R10147, EC 4.3.3.7). Catalysed by 4-hydroxy-tetrahydrodipicolinate synthase: Bamb_1345, Bamb_2132, Bamb_2993, Bamb_4892, Bamb_5758.
4) (2S,4S)-4-Hydroxy-2,3,4,5-tetrahydrodipicolinate <=> 2,3,4,5-Tetrahydrodipicolinate. 2,3,4,5-Tetrahydrodipicolinate + NAD+ + H2O <=> (2S,4S)-4-Hydroxy-2,3,4,5-tetrahydrodipicolinate + NADH + H+ (R04198, EC 1.17.1.8). Catalysed by 4-hydroxy-tetrahydrodipicolinate reductase: Bamb_0546, Bamb_4180. Alternatively: 2,3,4,5-Tetrahydrodipicolinate + NADP+ + H2O <=> (2S,4S)-4-Hydroxy-2,3,4,5-tetrahydrodipicolinate + NADPH + H+ (R04199, EC 1.17.1.8). Catalysed by 4-hydroxy-tetrahydrodipicolinate reductase: Bamb_0546, Bamb_4180.
5) 2,3,4,5-Tetrahydrodipicolinate <=> N-Succinyl-2-L-amino-6-oxoheptanedioate. Succinyl-CoA + 2,3,4,5-Tetrahydrodipicolinate + H2O <=> CoA + N-Succinyl-2-L-amino-6-oxoheptanedioate (R04365, EC 2.3.1.117). Catalysed by 2,3,4,5-tetrahydropyridine-2,6-dicarboxylate N-succinyltransferase: Bamb_2062.
6) N-Succinyl-2-L-amino-6-oxoheptanedioate <=> N-Succinyl-LL-2,6-diaminoheptanedioate. N-Succinyl-LL-2,6-diaminoheptanedioate + 2-Oxoglutarate <=> N-Succinyl-2-L-amino-6-oxoheptanedioate + L-Glutamate (R04475, EC 2.6.1.17). Catalysed by acetylornithine/N-succinyldiaminopimelate aminotransferase: Bamb_2538; N-succinyldiaminopimelate aminotransferase: Bamb_2061.
7) N-Succinyl-LL-2,6-diaminoheptanedioate <=> LL-2,6-Diaminoheptanedioate. N-Succinyl-LL-2,6-diaminoheptanedioate + H2O <=> Succinate + LL-2,6-Diaminoheptanedioate (R02734, EC 3.5.1.18). Catalysed by succinyl-diaminopimelate desuccinylase: Bamb_2064.
8) LL-2,6-Diaminoheptanedioate <=> meso-2,6-Diaminoheptanedioate (R02735, EC 5.1.1.7). Catalysed by diaminopimelate epimerase: Bamb_3131.
9) meso-2,6-Diaminoheptanedioate <=> L-Lysine. meso-2,6-Diaminoheptanedioate <=> L-Lysine + CO2 (R00451, EC 4.1.1.20). Catalysed by diaminopimelate decarboxylase: Bamb_4246, Bamb_6139.

Cobalamin biosynthesis, cobyrinate a,c-diamide => cobalamin (module M00122, complete in this genome)
1) Cob(II)yrinate a,c diamide <=> Adenosyl cobyrinate a,c diamide. 2 ATP + 2 Cob(II)yrinate a,c diamide + [Reduced NADPH---hemoprotein reductase] <=> 2 Triphosphate + 2 Adenosyl cobyrinate a,c diamide + [Oxidized NADPH---hemoprotein reductase] (R12184, EC 2.5.1.17). Catalysed by cob(I)alamin adenosyltransferase: Bamb_0626; cob(I)alamin adenosyltransferase: Bamb_1552.
2) Adenosyl cobyrinate a,c diamide <=> Adenosyl cobyrinate hexaamide. Adenosyl cobyrinate a,c diamide + 4 L-Glutamine + 4 ATP + 4 H2O <=> Adenosyl cobyrinate hexaamide + 4 L-Glutamate + 4 Orthophosphate + 4 ADP (R05225, EC 6.3.5.10). Catalysed by adenosylcobyric acid synthase: Bamb_2494.
3) Adenosyl cobyrinate hexaamide <=> Adenosyl cobinamide. ATP + Adenosyl cobyrinate hexaamide + (R)-1-Aminopropan-2-ol <=> ADP + Orthophosphate + Adenosyl cobinamide (R07302, EC 6.3.1.10). Catalysed by cobalamin biosynthesis protein CobC: Bamb_2497; adenosylcobinamide-phosphate synthase: Bamb_0950, Bamb_2496.
4) Adenosyl cobinamide <=> Adenosyl cobinamide phosphate. Adenosyl cobinamide + ATP <=> Adenosyl cobinamide phosphate + ADP (R05221, EC 2.7.1.156). Catalysed by adenosylcobinamide kinase / adenosylcobinamide-phosphate guanylyltransferase: Bamb_2495. Alternatively: Adenosyl cobinamide + GTP <=> Adenosyl cobinamide phosphate + GDP (R06558, EC 2.7.1.156). Catalysed by adenosylcobinamide kinase / adenosylcobinamide-phosphate guanylyltransferase: Bamb_2495.
- Alternative to steps 3-4: Adenosyl cobyrinate hexaamide <=> Adenosyl cobinamide phosphate. Adenosyl cobyrinate hexaamide + D-1-Aminopropan-2-ol O-phosphate + ATP <=> Adenosyl cobinamide phosphate + ADP + Orthophosphate (R06529, EC 6.3.1.10). Catalysed by cobalamin biosynthesis protein CobC: Bamb_2497; adenosylcobinamide-phosphate synthase: Bamb_0950, Bamb_2496.
5) Adenosyl cobinamide phosphate <=> Adenosine-GDP-cobinamide. Adenosyl cobinamide phosphate + GTP <=> Adenosine-GDP-cobinamide + Diphosphate (R05222, EC 2.7.7.62). Catalysed by adenosylcobinamide kinase / adenosylcobinamide-phosphate guanylyltransferase: Bamb_2495.
6) New starting compound: Dimethylbenzimidazole <=> N1-(5-Phospho-alpha-D-ribosyl)-5,6-dimethylbenzimidazole. Nicotinate D-ribonucleotide + Dimethylbenzimidazole <=> Nicotinate + N1-(5-Phospho-alpha-D-ribosyl)-5,6-dimethylbenzimidazole + H+ (R04148, EC 2.4.2.21). Catalysed by nicotinate-nucleotide--dimethylbenzimidazole phosphoribosyltransferase: Bamb_2501.
7) N1-(5-Phospho-alpha-D-ribosyl)-5,6-dimethylbenzimidazole <=> alpha-Ribazole. N1-(5-Phospho-alpha-D-ribosyl)-5,6-dimethylbenzimidazole + H2O <=> alpha-Ribazole + Orthophosphate (R04594, EC 3.1.3.73). Catalysed by alpha-ribazole phosphatase: Bamb_2499.
8) Adenosine-GDP-cobinamide + alpha-Ribazole <=> Cobamide coenzyme. Cobamide coenzyme + GMP <=> Adenosine-GDP-cobinamide + alpha-Ribazole (R05223, EC 2.7.8.26). Catalysed by adenosylcobinamide-GDP ribazoletransferase: Bamb_2500.

Methylcitrate cycle (module M00982, complete in this genome)
1) Oxaloacetate + Propanoyl-CoA <=> 2-Methylcitrate. 2-Methylcitrate + CoA <=> Propanoyl-CoA + Oxaloacetate + H2O (R00931, EC 2.3.3.5). Catalysed by 2-methylcitrate synthase: Bamb_4841.
2) 2-Methylcitrate <=> 2-Methyl-trans-aconitate. 2-Methylcitrate <=> 2-Methyl-trans-aconitate + H2O (R11263, EC 4.2.1.117). Catalysed by 2-methylcitrate dehydratase (2-methyl-trans-aconitate forming): Bamb_4840.
3) 2-Methyl-trans-aconitate <=> (Z)-But-2-ene-1,2,3-tricarboxylate (R11264, EC 5.3.3.-). Catalysed by 2-methylaconitate isomerase: Bamb_4839.
- Alternative to steps 2-3: 2-Methylcitrate <=> (Z)-But-2-ene-1,2,3-tricarboxylate. 2-Methylcitrate <=> (Z)-But-2-ene-1,2,3-tricarboxylate + H2O (R04424, EC 4.2.1.79). Catalysed by 2-methylcitrate dehydratase: Bamb_3306.
4) (Z)-But-2-ene-1,2,3-tricarboxylate <=> (2S,3R)-3-Hydroxybutane-1,2,3-tricarboxylate. (2S,3R)-3-Hydroxybutane-1,2,3-tricarboxylate <=> (Z)-But-2-ene-1,2,3-tricarboxylate + H2O (R04425, EC 4.2.1.99). Catalysed by aconitate hydratase 2 / 2-methylisocitrate dehydratase: Bamb_5692; aconitate hydratase A / 2-methylisocitrate dehydratase: Bamb_3305.
5) (2S,3R)-3-Hydroxybutane-1,2,3-tricarboxylate <=> Succinate. (2S,3R)-3-Hydroxybutane-1,2,3-tricarboxylate <=> Pyruvate + Succinate (R00409, EC 4.1.3.30). Catalysed by isocitrate/methylisocitrate lyase: Bamb_2080, Bamb_3879; methylisocitrate lyase: Bamb_4842.
6) Succinate <=> Fumarate. Reaction R02164 (Bamb_3313, Bamb_3314, Bamb_3311, Bamb_3312), as in step 8 of module M00009.
7) Fumarate <=> (S)-Malate. Reaction R01082 (Bamb_2233, Bamb_0966), as in step 9 of module M00009.
8) (S)-Malate <=> Oxaloacetate. Reaction R00342 (Bamb_3309), as in step 10 of module M00009. Alternatively: Reaction R00361 (Bamb_5100), as in step 10 of module M00009.

Riboflavin biosynthesis, plants and bacteria, GTP => riboflavin/FMN/FAD (module M00125, complete in this genome)
1) GTP <=> 2,5-Diamino-6-(5-phospho-D-ribosylamino)pyrimidin-4(3H)-one. GTP + 4 H2O <=> Formate + 2,5-Diamino-6-(5-phospho-D-ribosylamino)pyrimidin-4(3H)-one + 2 Orthophosphate (R00425, EC 3.5.4.25). Catalysed by GTP cyclohydrolase II: Bamb_1629, Bamb_4122; 3,4-dihydroxy 2-butanone 4-phosphate synthase / GTP cyclohydrolase II: Bamb_0818, Bamb_6505.
2) 2,5-Diamino-6-(5-phospho-D-ribosylamino)pyrimidin-4(3H)-one <=> 5-Amino-6-(5'-phosphoribosylamino)uracil. 2,5-Diamino-6-(5-phospho-D-ribosylamino)pyrimidin-4(3H)-one + H2O <=> 5-Amino-6-(5'-phosphoribosylamino)uracil + Ammonia (R03459, EC 3.5.4.26). Catalysed by diaminohydroxyphosphoribosylaminopyrimidine deaminase / 5-amino-6-(5-phosphoribosylamino)uracil reductase: Bamb_0821.
3) 5-Amino-6-(5'-phosphoribosylamino)uracil <=> 5-Amino-6-(5'-phospho-D-ribitylamino)uracil. 5-Amino-6-(5'-phospho-D-ribitylamino)uracil + NADP+ <=> 5-Amino-6-(5'-phosphoribosylamino)uracil + NADPH + H+ (R03458, EC 1.1.1.193). Catalysed by diaminohydroxyphosphoribosylaminopyrimidine deaminase / 5-amino-6-(5-phosphoribosylamino)uracil reductase: Bamb_0821.
4) 5-Amino-6-(5'-phospho-D-ribitylamino)uracil <=> 5-Amino-6-(1-D-ribitylamino)uracil. 5-Amino-6-(5'-phospho-D-ribitylamino)uracil + H2O <=> 5-Amino-6-(1-D-ribitylamino)uracil + Orthophosphate (R07280, EC 3.1.3.104). Catalysed by FMN hydrolase / 5-amino-6-(5-phospho-D-ribitylamino)uracil phosphatase: Bamb_5301.
5) New starting compound: D-Ribulose 5-phosphate <=> L-3,4-Dihydroxybutan-2-one 4-phosphate. D-Ribulose 5-phosphate <=> L-3,4-Dihydroxybutan-2-one 4-phosphate + Formate (R07281, EC 4.1.99.12). Catalysed by 3,4-dihydroxy 2-butanone 4-phosphate synthase: Bamb_2742; 3,4-dihydroxy 2-butanone 4-phosphate synthase / GTP cyclohydrolase II: Bamb_0818, Bamb_6505.
6) 5-Amino-6-(1-D-ribitylamino)uracil + L-3,4-Dihydroxybutan-2-one 4-phosphate <=> 6,7-Dimethyl-8-(D-ribityl)lumazine. 5-Amino-6-(1-D-ribitylamino)uracil + L-3,4-Dihydroxybutan-2-one 4-phosphate <=> 6,7-Dimethyl-8-(D-ribityl)lumazine + 2 H2O + Orthophosphate (R04457, EC 2.5.1.78). Catalysed by 6,7-dimethyl-8-ribityllumazine synthase: Bamb_0817.
7) 6,7-Dimethyl-8-(D-ribityl)lumazine <=> Riboflavin. 2 6,7-Dimethyl-8-(D-ribityl)lumazine <=> Riboflavin + 5-Amino-6-(1-D-ribitylamino)uracil (R00066, EC 2.5.1.9). Catalysed by riboflavin synthase: Bamb_0820, Bamb_5522.
8) Riboflavin <=> FMN. ATP + Riboflavin <=> ADP + FMN (R00549, EC 2.7.1.26). Catalysed by riboflavin kinase / FMN adenylyltransferase: Bamb_2558.
9) FMN <=> FAD. ATP + FMN <=> Diphosphate + FAD (R00161, EC 2.7.7.2). Catalysed by riboflavin kinase / FMN adenylyltransferase: Bamb_2558.

Leucine degradation, leucine => acetoacetate + acetyl-CoA (module M00036, complete in this genome)
1) L-Leucine <=> 4-Methyl-2-oxopentanoate. L-Leucine + 2-Oxoglutarate <=> 4-Methyl-2-oxopentanoate + L-Glutamate (R01090, EC 2.6.1.42). Catalysed by branched-chain amino acid aminotransferase: Bamb_2678, Bamb_6410, Bamb_6433.
2) 4-Methyl-2-oxopentanoate + Enzyme N6-(lipoyl)lysine => [Dihydrolipoyllysine-residue (2-methylpropanoyl)transferase] S-(3-methylbutanoyl)dihydrolipoyllysine. 4-Methyl-2-oxopentanoate + Thiamin diphosphate <=> 3-Methyl-1-hydroxybutyl-ThPP + CO2 (R07601, EC 1.2.4.4). Catalysed by 2-oxoisovalerate dehydrogenase E1 component subunit alpha: Bamb_1123; 2-oxoisovalerate dehydrogenase E1 component subunit beta: Bamb_1124. Then: 3-Methyl-1-hydroxybutyl-ThPP + Enzyme N6-(lipoyl)lysine <=> [Dihydrolipoyllysine-residue (2-methylpropanoyl)transferase] S-(3-methylbutanoyl)dihydrolipoyllysine + Thiamin diphosphate (R07602, EC 1.2.4.4). Catalysed by 2-oxoisovalerate dehydrogenase E1 component subunit alpha: Bamb_1123; 2-oxoisovalerate dehydrogenase E1 component subunit beta: Bamb_1124.
3) [Dihydrolipoyllysine-residue (2-methylpropanoyl)transferase] S-(3-methylbutanoyl)dihydrolipoyllysine <=> 3-Methylbutanoyl-CoA + Enzyme N6-(dihydrolipoyl)lysine. 3-Methylbutanoyl-CoA + Enzyme N6-(dihydrolipoyl)lysine <=> CoA + [Dihydrolipoyllysine-residue (2-methylpropanoyl)transferase] S-(3-methylbutanoyl)dihydrolipoyllysine (R04097, EC 2.3.1.168). Catalysed by 2-oxoisovalerate dehydrogenase E2 component (dihydrolipoyl transacylase): Bamb_1125.
4) Enzyme N6-(dihydrolipoyl)lysine <=> Enzyme N6-(lipoyl)lysine. Reaction R07618 (Bamb_1126, Bamb_1392, Bamb_1974, Bamb_2172, Bamb_6503), as in step 6 of module M00009.
5) From the product of step 3: 3-Methylbutanoyl-CoA <=> 3-Methylcrotonyl-CoA. 3-Methylbutanoyl-CoA + FAD <=> 3-Methylcrotonyl-CoA + FADH2 (R04095, EC 1.3.8.4, 1.3.8.7). Catalysed by acyl-CoA dehydrogenase: Bamb_1567, Bamb_3636, Bamb_5081, Bamb_6136, Bamb_6270; isovaleryl-CoA dehydrogenase: Bamb_4588.
6) 3-Methylcrotonyl-CoA <=> 3-Methylglutaconyl-CoA. ATP + 3-Methylcrotonyl-CoA + HCO3- <=> ADP + Orthophosphate + 3-Methylglutaconyl-CoA (R04138, EC 6.4.1.4). Catalysed by 3-methylcrotonyl-CoA carboxylase alpha subunit: Bamb_4585; 3-methylcrotonyl-CoA carboxylase beta subunit: Bamb_4587.
7) 3-Methylglutaconyl-CoA <=> (S)-3-Hydroxy-3-methylglutaryl-CoA. (S)-3-Hydroxy-3-methylglutaryl-CoA <=> 3-Methylglutaconyl-CoA + H2O (R02085, EC 4.2.1.18). Catalysed by methylglutaconyl-CoA hydratase: Bamb_3958, Bamb_4586.
8) (S)-3-Hydroxy-3-methylglutaryl-CoA <=> Acetoacetate. (S)-3-Hydroxy-3-methylglutaryl-CoA <=> Acetyl-CoA + Acetoacetate (R01360, EC 4.1.3.4). Catalysed by hydroxymethylglutaryl-CoA lyase: Bamb_1600, Bamb_3007, Bamb_4807, Bamb_6280.

Gluconeogenesis, oxaloacetate => fructose-6P (module M00003, complete in this genome)
1) Oxaloacetate <=> Phosphoenolpyruvate. GTP + Oxaloacetate <=> GDP + Phosphoenolpyruvate + CO2 (R00431, EC 4.1.1.32). Catalysed by phosphoenolpyruvate carboxykinase (GTP): Bamb_3877. Alternatively: ITP + Oxaloacetate <=> IDP + Phosphoenolpyruvate + CO2 (R00726, EC 4.1.1.32). Catalysed by phosphoenolpyruvate carboxykinase (GTP): Bamb_3877.
2) Phosphoenolpyruvate <=> 2-Phospho-D-glycerate. 2-Phospho-D-glycerate <=> Phosphoenolpyruvate + H2O (R00658, EC 4.2.1.11). Catalysed by enolase 1/2/3: Bamb_2144.
3) 2-Phospho-D-glycerate <=> 3-Phospho-D-glycerate (R01518, EC 5.4.2.11). Catalysed by 2,3-bisphosphoglycerate-dependent phosphoglycerate mutase: Bamb_2912; 2,3-bisphosphoglycerate-dependent phosphoglycerate mutase: Bamb_0579.
4) 3-Phospho-D-glycerate <=> 3-Phospho-D-glyceroyl phosphate. ATP + 3-Phospho-D-glycerate <=> ADP + 3-Phospho-D-glyceroyl phosphate (R01512, EC 2.7.2.3). Catalysed by phosphoglycerate kinase: Bamb_2675.
5) 3-Phospho-D-glyceroyl phosphate <=> D-Glyceraldehyde 3-phosphate. D-Glyceraldehyde 3-phosphate + Orthophosphate + NAD+ <=> 3-Phospho-D-glyceroyl phosphate + NADH + H+ (R01061, EC 1.2.1.12). Catalysed by glyceraldehyde 3-phosphate dehydrogenase (phosphorylating): Bamb_0539.
6) D-Glyceraldehyde 3-phosphate <=> Glycerone phosphate (R01015, EC 5.3.1.1). Catalysed by triosephosphate isomerase (TIM): Bamb_2289.
7) Glycerone phosphate + D-Glyceraldehyde 3-phosphate <=> D-Fructose 1,6-bisphosphate. D-Fructose 1,6-bisphosphate <=> Glycerone phosphate + D-Glyceraldehyde 3-phosphate (R01068, EC 4.1.2.13). Catalysed by fructose-bisphosphate aldolase, class II: Bamb_2673.
8) D-Fructose 1,6-bisphosphate <=> D-Fructose 6-phosphate. D-Fructose 1,6-bisphosphate + H2O <=> D-Fructose 6-phosphate + Orthophosphate (R00762, EC 3.1.3.11). Catalysed by fructose-1,6-bisphosphatase I: Bamb_0877.

Ubiquinone biosynthesis, prokaryotes, chorismate (+ polyprenyl-PP) => ubiquinol (module M00117, complete in this genome)
1) Chorismate <=> 4-Hydroxybenzoate. 4-Hydroxybenzoate + Pyruvate <=> Chorismate (R01302, EC 4.1.3.40). Catalysed by chorismate lyase: Bamb_2382; chorismate lyase / 3-hydroxybenzoate synthase: Bamb_2809.
2) 4-Hydroxybenzoate + all-trans-Polyprenyl diphosphate <=> 4-Hydroxy-3-polyprenylbenzoate. all-trans-Polyprenyl diphosphate + 4-Hydroxybenzoate <=> 4-Hydroxy-3-polyprenylbenzoate + Diphosphate (R05000, EC 2.5.1.39). Catalysed by 4-hydroxybenzoate polyprenyltransferase: Bamb_0619.
3) 4-Hydroxy-3-polyprenylbenzoate <=> 2-Polyprenylphenol. 2-Polyprenylphenol + CO2 <=> 4-Hydroxy-3-polyprenylbenzoate (R04985, EC 4.1.1.98). Catalysed by 4-hydroxy-3-polyprenylbenzoate decarboxylase: Bamb_0811; flavin prenyltransferase: Bamb_0411.
4) 2-Polyprenylphenol <=> 2-Polyprenyl-6-hydroxyphenol. 2-Polyprenylphenol + NADPH + H+ + Oxygen <=> 2-Polyprenyl-6-hydroxyphenol + NADP+ + H2O (R08768, EC 1.14.13.240). Catalysed by 2-polyprenylphenol 6-hydroxylase: Bamb_0430.
5) 2-Polyprenyl-6-hydroxyphenol <=> 2-Polyprenyl-6-methoxyphenol. 2-Polyprenyl-6-hydroxyphenol + S-Adenosyl-L-methionine <=> 2-Polyprenyl-6-methoxyphenol + S-Adenosyl-L-homocysteine (R08769, EC 2.1.1.222). Catalysed by 2-polyprenyl-6-hydroxyphenyl methylase / 3-demethylubiquinone-9 3-methyltransferase: Bamb_0914.
6) 2-Polyprenyl-6-methoxyphenol <=> 2-Methoxy-6-all-trans-polyprenyl-1,4-benzoquinol. 2-Polyprenyl-6-methoxyphenol + Oxygen <=> 2-Methoxy-6-all-trans-polyprenyl-1,4-benzoquinol + H2O (R12658, EC 1.14.13.-). Catalysed by 2-octaprenyl-6-methoxyphenol hydroxylase: Bamb_0587.
7) 2-Methoxy-6-all-trans-polyprenyl-1,4-benzoquinol <=> 5-Methoxy-2-methyl-3-(all-trans-polyprenyl)benzene-1,4-diol. S-Adenosyl-L-methionine + 2-Methoxy-6-all-trans-polyprenyl-1,4-benzoquinol <=> S-Adenosyl-L-homocysteine + 5-Methoxy-2-methyl-3-(all-trans-polyprenyl)benzene-1,4-diol (R09737, EC 2.1.1.201). Catalysed by demethylmenaquinone methyltransferase / 2-methoxy-6-polyprenyl-1,4-benzoquinol methylase: Bamb_2783.
8) 5-Methoxy-2-methyl-3-(all-trans-polyprenyl)benzene-1,4-diol <=> 3-Demethylubiquinol. 5-Methoxy-2-methyl-3-(all-trans-polyprenyl)benzene-1,4-diol + Reduced acceptor + Oxygen <=> 3-Demethylubiquinol + Acceptor + H2O (R12067, EC 1.14.99.60). Catalysed by 3-demethoxyubiquinol 3-hydroxylase: Bamb_0453.
9) 3-Demethylubiquinol <=> Ubiquinol. S-Adenosyl-L-methionine + 3-Demethylubiquinol <=> S-Adenosyl-L-homocysteine + Ubiquinol (R12657, EC 2.1.1.64). Catalysed by 2-polyprenyl-6-hydroxyphenyl methylase / 3-demethylubiquinone-9 3-methyltransferase: Bamb_0914.

Deoxyribonucleotide biosynthesis, ADP/GDP/CDP/UDP => dATP/dGTP/dCTP/dUTP (module M00053, complete in this genome)
1) ADP <=> dADP. dADP + Thioredoxin disulfide + H2O <=> Thioredoxin + ADP (R02017, EC 1.17.4.1). Catalysed by ribonucleoside-diphosphate reductase alpha chain: Bamb_0497; ribonucleoside-diphosphate reductase beta chain: Bamb_0498.
2) dADP <=> dATP. ATP + dADP <=> ADP + dATP (R01137, EC 2.7.4.6). Catalysed by nucleoside-diphosphate kinase: Bamb_1753.
3) New starting compound: GDP <=> dGDP. dGDP + Thioredoxin disulfide + H2O <=> GDP + Thioredoxin (R02019, EC 1.17.4.1). Catalysed by ribonucleoside-diphosphate reductase alpha chain: Bamb_0497; ribonucleoside-diphosphate reductase beta chain: Bamb_0498.
4) dGDP <=> dGTP. ATP + dGDP <=> ADP + dGTP (R01857, EC 2.7.4.6). Catalysed by nucleoside-diphosphate kinase: Bamb_1753.
5) New starting compound: CDP <=> dCDP. dCDP + Thioredoxin disulfide + H2O <=> Thioredoxin + CDP (R02024, EC 1.17.4.1). Catalysed by ribonucleoside-diphosphate reductase alpha chain: Bamb_0497; ribonucleoside-diphosphate reductase beta chain: Bamb_0498.
6) dCDP <=> dCTP. ATP + dCDP <=> ADP + dCTP (R02326, EC 2.7.4.6). Catalysed by nucleoside-diphosphate kinase: Bamb_1753.
7) New starting compound: UDP <=> dUDP. dUDP + Thioredoxin disulfide + H2O <=> Thioredoxin + UDP (R02018, EC 1.17.4.1). Catalysed by ribonucleoside-diphosphate reductase alpha chain: Bamb_0497; ribonucleoside-diphosphate reductase beta chain: Bamb_0498.
